Sacccaromyces (27410/group-assignment-2021-Group-69420-lycopene-production-in-S.cerevisiae): Arginine and proline metabolism
Organism: an organism or community that the file does not name
25 reactions and 23 genes.
The model file names no subsystems; reactions are grouped by the subsystem or pathway that their identifiers have in BiGG, VMH, KEGG or MetaCyc, so a group may be only a fragment of its pathway.

- S-Adenosyl-L-methionine + H+ -> S-Adenosylmethioninamine + CO2 in the cytosol. Adenosylmethionine decarboxylase (EC 4.1.1.50), encoded by NP_014590.1.
- S-Adenosylmethioninamine + Putrescine -> 5-Methylthioadenosine + H+ + Spermidine in the cytosol. Spermidine synthase (EC 2.5.1.16), encoded by NP_015394.1.
- 5-Methylthioadenosine + Phosphate -> Adenine + 5-Methylthio-5-deoxy-D-ribose 1-phosphate in the cytosol. 5  methylthioadenosine phosphorylase (EC 2.4.2.28), encoded by NP_013117.1.
- 5-Methylthio-5-deoxy-D-ribose 1-phosphate <-> 5-Methylthio-5-deoxy-D-ribulose 1-phosphate in the cytosol. 5-methylthioribose-1-phosphate isomerase (EC 5.3.1.23), encoded by NP_011597.1 or NP_012951.1 or NP_015443.1.
- 5-Methylthio-5-deoxy-D-ribulose 1-phosphate -> H2O + 2,3-diketo-5-methylthio-1-phosphopentane in the cytosol. 5-Methylthio-5-deoxy-D-ribulose 1-phosphate dehydratase (EC 4.2.1.109), encoded by NP_012558.3.
- 3 H2O + 2,3-diketo-5-methylthio-1-phosphopentane -> Formate + 6 H+ + Phosphate + 2-keto-4-methylthiobutyrate in the cytosol. 2 3 diketo 5 methylthio 1 phosphopentane degradation reaction, encoded by NP_010876.2 and NP_013722.1.
- L-Glutamate + 2-keto-4-methylthiobutyrate -> 2-Oxoglutarate + L-Methionine in the cytosol. 2-keto-4-methylthiobutyrate transamination (EC 2.6.1.5, 2.6.1.57), no gene assigned.
- 4-Aminobutanoate + 2-Oxoglutarate -> L-Glutamate + Succinic semialdehyde in the cytosol. 4-aminobutyrate transaminase (EC 2.6.1.19), encoded by NP_011533.3.
- ATP + L-Glutamate -> ADP + L-Glutamate 5-phosphate in the cytosol. Glutamate 5-kinase (EC 2.7.2.11), encoded by NP_010586.3.
- L-Glutamate 5-phosphate + H+ + NADPH -> L-Glutamate 5-semialdehyde + NADP+ + Phosphate in the cytosol. Glutamate-5-semialdehyde dehydrogenase (EC 1.2.1.41), encoded by NP_014968.1.
- L-Glutamate 5-semialdehyde -> 1-Pyrroline-5-carboxylate + H+ + H2O in the cytosol. L-glutamate 5-semialdehyde dehydratase (spontaneous), spontaneous (no gene).
- 1-Pyrroline-5-carboxylate + 2 H+ + NADPH -> NADP+ + L-Proline in the cytosol. Pyrroline-5-carboxylate reductase (EC 1.5.1.2), encoded by NP_010940.3.
- L-Glutamate 5-phosphate + H+ + NADH -> L-Glutamate 5-semialdehyde + NAD+ + Phosphate in the cytosol. Glutamate 5 semialdehyde dehydrogenase (EC 1.2.1.41), encoded by NP_014968.1.
- N2-Acetyl-L-ornithine + 2-Oxoglutarate <-> N-Acetyl-L-glutamate 5-semialdehyde + L-Glutamate in the cytosol. Acetylornithine transaminase (EC 2.6.1.11), no gene assigned.
- N-Acetyl-L-glutamate 5-semialdehyde + NADP+ + Phosphate <-> N-Acetyl-L-glutamyl 5-phosphate + H+ + NADPH in the cytosol. N-acetyl-g-glutamyl-phosphate reductase (EC 1.2.1.38), no gene assigned.
- H2O + NAD+ + Succinic semialdehyde -> 2 H+ + NADH + Succinate in the cytosol. Succinate-semialdehyde dehydrogenase (NAD) (EC 1.2.1.24), encoded by NP_011904.1.
- H2O + NADP+ + Succinic semialdehyde -> 2 H+ + NADPH + Succinate in the cytosol. Succinate-semialdehyde dehydrogenase (NADP) (EC 1.2.1.79), encoded by NP_009560.1 or NP_011904.1.
- 2-Oxoglutarate + Ornithine -> L-Glutamate + L-Glutamate 5-semialdehyde in the cytosol. Ornithine transaminase (EC 2.6.1.13), encoded by NP_013542.1.
- 2 ATP + L-Glutamine + H2O + Bicarbonate -> 2 ADP + Carbamoyl phosphate + L-Glutamate + 2 H+ + Phosphate in the cytosol. Carbamoyl-phosphate synthase (glutamine-hydrolysing) (EC 6.3.5.5), encoded by NP_012405.2 or (NP_012643.3 and NP_014947.3).
- Carbamoyl phosphate + Ornithine <-> L-Citrulline + H+ + Phosphate in the cytosol. Ornithine carbamoyltransferase (EC 2.1.3.3), encoded by NP_012447.1.
- L-Aspartate + ATP + L-Citrulline -> AMP + N(omega)-(L-Arginino)succinate + H+ + Diphosphate in the cytosol. Argininosuccinate synthase (EC 6.3.4.5), encoded by NP_014583.2.
- N(omega)-(L-Arginino)succinate <-> L-Arginine + Fumarate in the cytosol. Argininosuccinate lyase (EC 4.3.2.1), encoded by NP_011882.1.
- 5-Methylthio-D-ribose + ATP -> ADP + H+ + 5-Methylthio-5-deoxy-D-ribose 1-phosphate in the cytosol. 5-methylthioribose kinase (EC 2.7.1.100), encoded by NP_015443.1.
- H+ + Ornithine -> CO2 + Putrescine in the cytosol. Ornithine Decarboxylase (EC 4.1.1.17), encoded by NP_012737.1.
- N-Acetyl-L-glutamate + ATP -> N-Acetyl-L-glutamyl 5-phosphate + ADP in the cytosol. Acetylglutamate kinase (EC 2.7.2.8), no gene assigned.